SwH2_transposed_filled_constrained (YahyaFarooqi/AntiGEM): Folate Metabolism
Organism: Bacillus subtilis subsp. subtilis str. 168
8 reactions and 10 genes.
The model file names no subsystems; reactions are grouped by the subsystem or pathway that their identifiers have in BiGG, VMH, KEGG or MetaCyc, so a group may be only a fragment of its pathway.

- 2-Amino-4-hydroxy-6-(erythro-1,2,3-trihydroxypropyl)dihydropteridine triphosphate + 3 H2O → Dihydroneopterin + 2 H+ + 3 Phosphate in the cytosol. Alkaline phosphatase  Dihydroneopterin (EC 3.1.3.1), encoded by phoA [BSU09410] or phoB [BSU05740].
- Glycolaldehyde + H2O + NAD+ → Glycolate + 2 H+ + NADH in the cytosol. Glycolaldehyde dehydrogenase (EC 1.2.1.21), encoded by aldY [BSU38830] or aldX [BSU39860] or dhaS [BSU19310].
- 2 Amino 4 hydroxy 6 hydroxymethyl 7 8 dihydropteridine + ATP → 2 Amino 4 hydroxy 6 hydroxymethyl 7 8 dihydropteridine diphosphate + AMP + H+ in the cytosol. 2-amino-4-hydroxy-6-hydroxymethyldihydropteridine diphosphokinase, encoded by folK [BSU00790].
- 2 Amino 4 hydroxy 6 hydroxymethyl 7 8 dihydropteridine diphosphate + 4-Aminobenzoate → Dihydropteroate + Diphosphate in the cytosol. Dihydropteroate synthase (EC 2.5.1.15), encoded by folP [BSU00770].
- 5,10-Methylenetetrahydrofolate + NADP+ ⇌ 5,10-Methenyltetrahydrofolate + NADPH in the cytosol. Methylenetetrahydrofolate dehydrogenase (NADP) (EC 1.5.1.5), encoded by folD [BSU24310].
- H2O + 5,10-Methenyltetrahydrofolate ⇌ 10-Formyltetrahydrofolate + H+ in the cytosol. Methenyltetrahydrofolate cyclohydrolase (EC 3.5.4.9, 1.5.1.15), encoded by folD [BSU24310].
- 10-Formyltetrahydrofolate + H2O → Formate + H+ + 5,6,7,8-Tetrahydrofolate in the cytosol. Formyltetrahydrofolate deformylase (EC 3.5.1.10), encoded by purU [BSU13110].
- 2 H+ + 5,10-Methylenetetrahydrofolate + NADPH → 5-Methyltetrahydrofolate + NADP+ in the cytosol. 5 10 methylenetetrahydrofolatereductase  NADPH (EC 1.5.1.20), encoded by samT [BSU11010].